One subsystem of Burkholderia cepacia R1808 (ModelSEED/ProjectNotebooks), a genome-scale metabolic model of Burkholderia cepacia: 18 reactions and 13 genes.
The model file names no subsystems; reactions are grouped by the subsystem or pathway that their identifiers have in BiGG, VMH, KEGG or MetaCyc, so a group may be only a fragment of its pathway.

1. 2-Dehydro-3-deoxy-D-octonate-8-phosphate, EC 2.5.1.55, 4.1.2.16
   H2O + D-Arabinose5-phosphate + Phosphoenolpyruvate -> H+ + Phosphate + 3-Deoxy-D-manno-octulosonate8-phosphate  (cytosol)
   Genes: peg_6131

2. 3-Deoxy-D-manno-octulosonate-8-phosphate 8-phosphohydrolase, EC 3.1.3.45
   H2O + 3-Deoxy-D-manno-octulosonate8-phosphate -> H+ + Phosphate + KDO  (cytosol)
   Genes: peg_5601

3. CTP:3-deoxy-D-manno-octulosonate cytidylyltransferase, EC 2.7.7.38
   CTP + KDO -> PPi + CMP-KDO  (cytosol)
   Genes: peg_5707

4. 3-deoxy-D-manno-octulosonic acid transferase, EC 2.4.99.12
   CMP-KDO + Lipid IV(A) <-> KDO-lipid IV(A) + CMP  (cytosol)
   Genes: peg_1733

5. 3-deoxy-D-manno-octulosonic acid transferase, EC 2.4.99.13
   KDO-lipid IV(A) + CMP-KDO <-> kdo2-lipid iva + CMP  (cytosol)
   Genes: peg_1733

6. Endotoxin Synthesis (lauroyl transferase), EC 2.3.1.-, 2.3.1.241
   Dodecanoyl-ACP + kdo2-lipid iva -> Lauroyl-KDO2-lipid IV(A) + ACP  (cytosol)
   Genes: peg_1091

7. Endotoxin Synthesis (myristoyl transferase), EC 2.3.1.-
   Lauroyl-KDO2-lipid IV(A) + Myristoyl-ACP -> kdo2-lipid a + ACP  (cytosol)
   Genes: INITIAL

8. (R)-3-Hydroxytetradecanoly-[acyl-carrier-protein]:UDP-N-acetyl-, EC 2.3.1.129
   UDP-N-acetylglucosamine + HMA -> ACP + UDP-3-O-(beta-hydroxymyristoyl)-N-acetylglucosamine  (cytosol)
   Genes: peg_5730

9. UDP-3-O-acetylglucosamine deacetylase, EC 3.5.1.108
   H2O + UDP-3-O-(beta-hydroxymyristoyl)-N-acetylglucosamine <-> Acetate + UDP-3-O-(beta-hydroxymyristoyl)-D-glucosamine  (cytosol)
   Genes: peg_5380

10. UDP-3-O-(3-hydroxymyristoyl)glucosamine acyltransferase, EC 2.3.1.191
   HMA + UDP-3-O-(beta-hydroxymyristoyl)-D-glucosamine -> H+ + ACP + UDP-2,3-bis(3-hydroxytetradecanoyl)glucosamine  (cytosol)
   Genes: peg_5728

11. UDP-2,3-bis(3-hydroxytetradecanoyl)glucosamine diphosphatase, EC 3.6.1.54
   H2O + UDP-2,3-bis(3-hydroxytetradecanoyl)glucosamine -> UMP + Lipid X  (cytosol)
   Genes: peg_2817

12. UDP-2,3-bis(3-hydroxytetradecanoyl)-beta-D-glucosamine:2,3-bis-(3-, EC 2.4.1.182
   Lipid X + UDP-2,3-bis(3-hydroxytetradecanoyl)glucosamine <-> Lipid A disaccharide + UDP  (cytosol)
   Genes: peg_5731

13. ATP:2,3,2',3'-tetrakis(3-hydroxytetradecanoyl)-D-glucosaminyl-beta-, EC 2.7.1.130
   Lipid A disaccharide + ATP <-> ADP + Lipid IV(A)  (cytosol)
   Genes: INITIAL

14. sedoheptulose 7-phosphate isomerase, EC 5.3.1.28
   Sedoheptulose7-phosphate <-> D-Glycero-D-manno-heptose7-phosphate  (cytosol)
   Genes: INITIAL

15. D-glycero-D-manno-heptose 7-phosphate kinase, EC 2.7.1.167
   D-Glycero-D-manno-heptose7-phosphate + ATP <-> ADP + D-Glycero-D-manno-heptose1-7-bisphosphate  (cytosol)
   Genes: peg_2559

16. D-glycero-D-manno-heptose 1,7-bisphosphate phosphatase, EC 3.1.3.82
   H2O + D-Glycero-D-manno-heptose1-7-bisphosphate -> H+ + Phosphate + D-Glycero-D-manno-heptose1-phosphate  (cytosol)
   Genes: INITIAL

17. D-glycero-D-manno-hepose 1-phosphate adenyltransferase, EC 2.7.7.70
   D-Glycero-D-manno-heptose1-phosphate + ATP <-> PPi + ADP-D-glycero-D-manno-heptose  (cytosol)
   Genes: peg_2559

18. ADP-D-glycero-D-manno-heptose 6-epimerase, EC 5.1.3.20
   ADP-D-glycero-D-manno-heptose <-> ADP-L-glycero-D-manno-heptose  (cytosol)
   Genes: peg_2558

Genes: peg_1733, INITIAL, peg_6131, peg_5728, peg_5730, peg_2559, peg_2558, peg_5380, peg_2817, peg_5731, peg_5601, peg_5707, peg_1091

Subsystem: Lipopolysaccharide biosynthesis